One subsystem of A. balhimycina genome-scale model (Fxe/biomodels), a genome-scale metabolic model of an organism or community that the file does not name: 10 reactions and 9 genes.

- ATP + NAD => ADP + NADP in the cytoplasm. NAD kinase (EC 2.7.1.23), encoded by Contig1778.orf2.
- ATP + NICAM => NAD + PPI in the cytoplasm. nicotinate-nucleotide adenylyltransferase (EC 2.7.7.18), encoded by Contig1960.orf4.
- NAD + NADPH <=> NADH + NADP in the cytoplasm. NAD(P)+ transhydrogenase (B-specific) (EC 1.6.1.1), encoded by Contig915.orf1.
- NAD + NADPH <=> NADH + NADP in the cytoplasm. NAD(P)+ transhydrogenase (B-specific) (EC 1.6.1.1), encoded by Contig1022.orf2.
- NAD + NADPH <=> NADH + NADP in the cytoplasm. NAD(P)+ transhydrogenase (B-specific) (EC 1.6.1.1), encoded by Contig1748.orf5.
- NAD + NADPH <=> NADH + NADP in the cytoplasm. NAD(P)+ transhydrogenase (B-specific) (EC 1.6.1.1), encoded by Contig2121.orf17.
- ASP + O2 => H2O2 + ISUCC in the cytoplasm. L-aspartate oxidase (EC 1.4.3.16), encoded by G_0034.
- ISUCC + T3P2 => PI + QA in the cytoplasm. quinolinate synthase (EC 4.1.99.-), encoded by G_0035.
- PRPP + QA => CO2 + NAMN + PPI in the cytoplasm. nicotinate-nucleotide diphosphorylase (EC 2.4.2.19), encoded by Contig1460.orf2.
- ATP + NAMN => NAAD + PPI in the cytoplasm. nicotinate-nucleotide adenylyltransferase (EC 2.7.7.18), encoded by Contig1960.orf4.

Genes: Contig1460.orf2, Contig1778.orf2, Contig1960.orf4, Contig915.orf1, Contig1022.orf2, Contig1748.orf5, Contig2121.orf17, G_0034, G_0035

Subsystem: Nicotinate and nicotinamide metabolism